Enterobacter_aerogenes (ChildrenGutMicrobialGEMs): Citrate cycle (TCA cycle)
Organism: Klebsiella aerogenes
11 reactions and 13 genes.

reaction | equation | compartment | EC | gene rule | PMID
Isocitrate:NADP+ oxidoreductase (decarboxylating) | NADP + Isocitrate ⇌ H+ + Oxalosuccinate + NADPH | cytosol | 1.1.1.42 | kb|g.55.peg.2199 | -
Oxalosuccinate:NADP+ oxidoreductase (decarboxylating) | H+ + Oxalosuccinate → CO2 + 2-Oxoglutarate | cytosol | 1.1.1.42 | kb|g.55.peg.2199 | -
2-Oxoglutarate:Thiamin diphosphate 2-oxidoreductase(decarboxylating | H+ + 2-Oxoglutarate + TPP → CO2 + 3-Carboxy-1-hydroxypropyl-ThPP | cytosol | 1.2.4.2 | kb|g.55.peg.2761 | -
3-Carboxy-1-hydroxypropyl-ThPP:lipoamde | Lipoamide + 3-Carboxy-1-hydroxypropyl-ThPP ⇌ TPP + S-Succinyldihydrolipoamide | cytosol | 1.2.4.2 | kb|g.55.peg.2761 | -
succinyl-CoA:enzyme N6-(dihydrolipoyl)lysine S-succinyltransferase | Succinyl-CoA + Dihydrolipoamide ⇌ CoA + S-Succinyldihydrolipoamide | cytosol | 2.3.1.61 | kb|g.55.peg.2145 | -
(S)-malate:NAD+ oxidoreductase | NAD + L-Malate ⇌ H+ + NADH + Oxaloacetate | cytosol | 1.1.1.299 | kb|g.55.peg.2385 or kb|g.55.peg.4034 | -
Citrate oxaloacetate-lyase ((pro-3S)-CH2COO- -> acetyl-CoA) | Acetyl-CoA + H2O + Oxaloacetate → H+ + CoA + Citrate | cytosol | 2.3.3.1 | kb|g.55.peg.2744 | -
citrate hydro-lyase | Citrate ⇌ H2O + cis-Aconitate | cytosol | 4.2.1.3 | ((kb|g.55.peg.1456) and (kb|g.55.peg.3089)) or ((kb|g.55.peg.1456)) | -
isocitrate hydro-lyase | Isocitrate ⇌ H2O + cis-Aconitate | cytosol | 4.2.1.3 | ((kb|g.55.peg.1456) and (kb|g.55.peg.3089)) or ((kb|g.55.peg.1456)) | -
(S)-Malate hydro-lyase | L-Malate ⇌ Fumarate + H2O | cytosol | 4.2.1.2 | ((kb|g.55.peg.2087)) or ((kb|g.55.peg.2006)) or ((kb|g.55.peg.2526)) | -
Succinate:CoA ligase (ADP-forming) | ATP + CoA + Succinate ⇌ ADP + Phosphate + Succinyl-CoA | cytosol | 6.2.1.4 | (kb|g.55.peg.2735) and (kb|g.55.peg.2872) | -